iHsaEC21 (MSBIDynamics/HMPV-Host-VBOF): glycogen degradation I
Organism: an organism or community that the file does not name
5 reactions and 4 genes.
The model file names no subsystems; reactions are grouped by the subsystem or pathway that their identifiers have in BiGG, VMH, KEGG or MetaCyc, so a group may be only a fragment of its pathway.

reaction | equation | compartment | EC | gene rule | PMID
GLYCOPHOSPHORYL_45_RXN: GLYCOPHOSPHORYL-RXN | a glycogen <-> an alpha-limit dextrin + alpha-D-glucopyranose 1-phosphate | CCO-CYTOSOL | 2.4.1.1 | PYGB or PYGL or PYGM | -
RXN0_45_5146: RXN0-5146 | an alpha-limit dextrin + H2O <-> a debranched alpha-limit dextrin + maltotetraose | CCO-CYTOSOL | 3.2.1.196 | AGL | -
RXN_45_9025: RXN-9025 | a debranched alpha-limit dextrin <-> alpha-D-glucopyranose 1-phosphate | CCO-CYTOSOL | 2.4.1.1 | PYGB or PYGL or PYGM | -
RXN0_45_5182: RXN0-5182 | maltotetraose + Phosphate <-> alpha-D-glucopyranose 1-phosphate + maltotriose | CCO-CYTOSOL | 2.4.1.1 | PYGM or PYGL | -
AMYLOMALT_45_RXN: AMYLOMALT-RXN | D-glucopyranose + maltotetraose <-> maltose + maltotriose | CCO-CYTOSOL | 2.4.1.25 | AGL | -

Genes: PYGB, PYGL, PYGM, AGL